A KEGG organism pathway
Organism: Salmonella enterica subsp. enterica serovar Javiana (Prokaryotes > Bacteria > Enterobacteria > Salmonella)
The steps and any description are KEGG's general ones. This genome's genes are matched to them by orthology.

[Genes]
  CFSAN001992_01385: glyceraldehyde-3-phosphate dehydrogenase, type I [K00134; EC 1.2.1.12]
  CFSAN001992_04560: type III secretion system needle protein SsaG [K03221]
  CFSAN001992_19160: type III secretion system needle complex protein PrgI [K03221]
  CFSAN001992_19165: type III secretion system needle complex protein PrgJ [K22487]
  CFSAN001992_20550: hypothetical protein [K23655]

The pathway described above: Pathogenic Escherichia coli infection - Salmonella enterica subsp. enterica serovar Javiana
KEGG pathway senj05130
Class: Human Diseases > Infectious disease: bacterial
